Fatty Acid Degradation in Brevibacillus laterosporus LMG 15441
Subsystem of KBase model GCF_000219535.2, a genome-scale metabolic model of Brevibacillus laterosporus LMG 15441. It holds 3 reactions and 7 genes.
The model file names no subsystems; reactions are grouped by the subsystem or pathway that their identifiers have in BiGG, VMH, KEGG or MetaCyc, so a group may be only a fragment of its pathway.

1. (S)-3-Hydroxybutanoyl-CoA:NAD+ oxidoreductase (rxn01451_c0), EC 1.1.1.211, 1.1.1.35
   NAD + (S)-3-Hydroxybutyryl-CoA <-> NADH + H+ + Acetoacetyl-CoA  (cytosol)
   Genes: BRLA_RS20275
   KEGG R01975

2. Acetyl-CoA:acetyl-CoA C-acetyltransferase (rxn00178_c0), EC 2.3.1.9
   2 Acetyl-CoA <-> CoA + Acetoacetyl-CoA  (cytosol)
   Genes: BRLA_RS21615 or (BRLA_RS21455 and BRLA_RS05675 and BRLA_RS20270) or (BRLA_RS21455 and BRLA_RS05675 and BRLA_RS20270)
   KEGG R00238

3. (S)-3-Hydroxybutanoyl-CoA hydro-lyase (rxn02167_c0), EC 4.2.1.-, 4.2.1.17, 4.2.1.55
   (S)-3-Hydroxybutyryl-CoA <-> H2O + Crotonyl-CoA  (cytosol)
   Genes: BRLA_RS16990 and BRLA_RS05695
   KEGG R03026